One subsystem of EMBL GEMs Capnocytophaga ochracea DSM 7271, a genome-scale metabolic model of Capnocytophaga ochracea DSM 7271: 4 reactions and 4 genes.
The model file names no subsystems; reactions are grouped by the subsystem or pathway that their identifiers have in BiGG, VMH, KEGG or MetaCyc, so a group may be only a fragment of its pathway.

1. Malic enzyme (NADP), EC 1.1.1.40
   L-Malate + Nicotinamide adenine dinucleotide phosphate => CO2 + Nicotinamide adenine dinucleotide phosphate - reduced + Pyruvate  (cytosol)
   Genes: COCH_RS03875

2. Inorganic diphosphatase, EC 3.6.1.1
   H2O + Diphosphate => H+ + 2 Phosphate  (cytosol)
   Genes: COCH_RS10510 or surE

3. Inorganic triphosphatase, EC 3.6.1.25
   H2O + Inorganic triphosphate => H+ + Phosphate + Diphosphate  (cytosol)
   Genes: COCH_RS10510 or surE

4. Phosphoenolpyruvate carboxykinase, EC 4.1.1.49
   ATP + Oxaloacetate => ADP + CO2 + Phosphoenolpyruvate  (cytosol)
   Genes: pckA

Genes: COCH_RS03875, COCH_RS10510, surE, pckA

Subsystem: Anaplerotic Reactions